One subsystem of Path2Models BMID000000140551, a genome-scale metabolic model of Thermus scotoductus (strain ATCC 700910 / SA-01): 24 reactions and 27 genes.
The model assigns no subsystems; reactions are grouped by the KEGG pathway of their KEGG reaction, so a group may be only a fragment of its pathway. Arrows are two-way because the pipeline did not curate directions.

reaction | equation | compartment | EC | gene rule | PMID
L-aspartate:oxygen oxidoreductase | H(+) + hydrogen peroxide + Iminoaspartate <-> dioxygen + L-aspartate(1-) | intracellular | 1.4.3.16 | TSC_c12220 or MetaCyc_GCD4_1221_MONOMER | -
L-aspartate:NADP+ oxidoreductase (deaminating) | H(+) + H(+) + Iminoaspartate + NADPH <-> L-aspartate(1-) + NADP(+) | intracellular | 1.4.1.21 | TSC_c12220 | -
L-aspartate:NAD+ oxidoreductase (deaminating) | H(+) + H(+) + NADH(2-) + Iminoaspartate <-> L-aspartate(1-) + NAD(+) | intracellular | 1.4.1.21 | TSC_c12220 | -
deamido-NAD+:ammonia ligase (AMP-forming) | H(+) + diphosphate(3-) + AMP + NAD(+) <-> NH4(+) + ATP + deamido-NAD(2-) | intracellular | 6.3.1.5, 6.3.5.1 | TSC_c01970 or MetaCyc_GCD4_197_MONOMER | -
ATP:nicotinamide-nucleotide adenylyltransferase | H(+) + nicotinate beta-D-ribonucleotide + ATP <-> diphosphate(3-) + deamido-NAD(2-) | intracellular | 2.7.7.1, 2.7.7.18 | TSC_c03090 or MetaCyc_GCD4_309_MONOMER | -
Deamido-NAD+:L-glutamine amido-ligase (AMP-forming) | H2O + ATP + deamido-NAD(2-) + L-glutamine zwitterion <-> H(+) + diphosphate(3-) + AMP + NAD(+) + L-glutamate | intracellular | 6.3.1.5, 6.3.5.1 | TSC_c01970 | -
ATP:nicotinamide-nucleotide adenylyltransferase | H(+) + ATP + beta-nicotinamide D-ribonucleotide <-> diphosphate(3-) + NAD(+) | intracellular | 2.7.7.1, 2.7.7.18 | TSC_c03090 | -
NADPH:NAD+ oxidoreductase | NADPH + NAD(+) <-> NADH(2-) + NADP(+) | intracellular | 1.6.1.1, 1.6.1.2 | TSC_c02180 or TSC_c02190 or TSC_c02200 or MetaCyc_GCD4_218_MONOMER or MetaCyc_GCD4_219_MONOMER or MetaCyc_GCD4_220_MONOMER | -
6-hydroxy-3-succinoylpyridine hydrolase | 2 H(+) + 2 NADH(2-) + dioxygen + 4-(6-hydroxypyridin-3-yl)-4-oxobutanoate <-> 4-oxobutanoate + H2O + 2 NAD(+) + pyridine-2,5-diol | intracellular | 1.14.13.163, 3.7.1.- | - | -
2,5-dihydroxypyridine:oxygen 5,6-oxidoreductase | H(+) + N-formylmaleamate <-> dioxygen + pyridine-2,5-diol | intracellular | 1.13.11.9 | - | -
ATP:NAD+ 2'-phosphotransferase | H(+) + NADP(+) + ADP <-> ATP + NAD(+) | intracellular | 2.7.1.23 | TSC_c02180 or TSC_c02190 or TSC_c02200 | -
NAD+ phosphohydrolase | H2O + NAD(+) <-> 2 H(+) + AMP + beta-nicotinamide D-ribonucleotide | intracellular | 3.6.1.22, 3.6.1.9, 6.5.1.2 | MetaCyc_GCD4_511_MONOMER | -
Nicotinamide ribonucleotide phosphohydrolase | H2O + beta-nicotinamide D-ribonucleotide <-> beta-nicotinamide D-riboside + phosphate | intracellular | 3.1.3.5 | TSC_c00370 or TSC_c05110 or TSC_c16820 or MetaCyc_GCD4_37_MONOMER or MetaCyc_GCD4_511_MONOMER or MetaCyc_GCD4_1679_MONOMER | -
N-Ribosylnicotinamide:orthophosphate ribosyltransferase | H(+) + nicotinamide + alpha-D-ribose 1-phosphate(2-) <-> beta-nicotinamide D-riboside + phosphate | intracellular | 2.4.2.1 | TSC_c05510 or TSC_c07790 | -
NADP+ 2'-phosphohydrolase | H2O + NADP(+) <-> NAD(+) + phosphate | intracellular | 3.1.3.- | - | -
Nicotinate-nucleotide:pyrophosphate phosphoribosyltransferase (carboxylating) | 2 H(+) + 5-phosphoribosyl diphosphate + quinolinate(2-) <-> diphosphate(3-) + CO(2) + nicotinate beta-D-ribonucleotide | intracellular | 2.4.2.19 | TSC_c12260 or MetaCyc_GCD4_1225_MONOMER | -
Nicotinate D-ribonucleotide phosphohydrolase | nicotinate beta-D-ribonucleotide + H2O <-> beta-D-ribosylnicotinate + phosphate | intracellular | 3.1.3.5 | TSC_c00370 or TSC_c05110 or TSC_c16820 | -
Nicotinate D-ribonucleoside:orthophosphate ribosyltransferase | H(+) + nicotinate + alpha-D-ribose 1-phosphate(2-) <-> beta-D-ribosylnicotinate + phosphate | intracellular | 2.4.2.1 | TSC_c05510 or TSC_c07790 | -
Nicotinate D-ribonucleotide:diphosphate phosphoribosyltransferase | H(+) + nicotinate + 5-phosphoribosyl diphosphate <-> diphosphate(3-) + nicotinate beta-D-ribonucleotide | intracellular | 2.4.2.11 | TSC_c14030 or MetaCyc_GCD4_1400_MONOMER | -
maleamate amidohydrolase | H2O + maleamate <-> maleate(2-) + NH4(+) | intracellular | 3.5.1.107 | - | -
Maleate cis-trans-isomerase | fumarate(2-) <-> maleate(2-) | intracellular | 5.2.1.1 | - | -
Nicotinamide amidohydrolase | H2O + nicotinamide <-> NH4(+) + nicotinate | intracellular | 3.5.1.19 | MetaCyc_GCD4_130_MONOMER | -
glycerone phosphate:iminosuccinate alkyltransferase (cyclizing) | Iminoaspartate + glycerone phosphate <-> 2 H2O + quinolinate(2-) + phosphate | intracellular | 2.5.1.72 | TSC_c12230 or MetaCyc_GCD4_1222_MONOMER | -
N-formylmaleamic acid amidohydrolase | H2O + N-formylmaleamate <-> H(+) + formate + maleamate | intracellular | 3.5.1.106 | - | -

Genes: TSC_c12220, MetaCyc_GCD4_1221_MONOMER, TSC_c12230, MetaCyc_GCD4_1222_MONOMER, TSC_c12260, MetaCyc_GCD4_1225_MONOMER, TSC_c00370, TSC_c05110, TSC_c16820, TSC_c05510, TSC_c07790, TSC_c03090, MetaCyc_GCD4_309_MONOMER, TSC_c01970, MetaCyc_GCD4_197_MONOMER, TSC_c14030, MetaCyc_GCD4_1400_MONOMER, MetaCyc_GCD4_37_MONOMER, MetaCyc_GCD4_511_MONOMER, MetaCyc_GCD4_1679_MONOMER, TSC_c02180, TSC_c02190, TSC_c02200, MetaCyc_GCD4_218_MONOMER, MetaCyc_GCD4_219_MONOMER, MetaCyc_GCD4_220_MONOMER, MetaCyc_GCD4_130_MONOMER

Subsystem: Nicotinate and nicotinamide metabolism